One subsystem of AGORA2 Acinetobacter baumannii AB 2008 15 34 7, a genome-scale metabolic model of Acinetobacter baumannii AB 2008 15 34 7, version 2.01: 7 reactions and 11 genes.

1. (5-Glutamyl)-peptide:amino-acid 5-glutamyltransferase, EC 2.3.2.2
   L-3-Cyanoalanine + L-glutamate + H+ ⇌ gamma-Glutamyl-beta-cyanoalanine + H2O  (cytosol)
   Genes: B751_RS0114945

2. (5-Glutamyl)-peptide:amino-acid 5-glutamyltransferase, EC 2.3.2.2
   L-3-Cyanoalanine + L-glutamate + 2 H+ → gamma-Glutamyl-3-aminopropiononitrile + CO2 + H2O  (cytosol)
   Genes: B751_RS0114945

3. Alanyl Aminopeptidase (Cys-Gly), EC 3.4.11.1, 3.4.11.2, 3.4.11.23, 3.4.13.-, 3.4.13.18
   L-cysteinylglycine + H2O → L-cysteine + Glycine  (cytosol)
   Genes: (B751_RS0118920 or B751_RS0109720) or B751_RS0110675 or (B751_RS0109010 or B751_RS0103075) or B751_RS0118645

4. Gamma-Glutamylcysteine Synthetase, EC 6.3.2.2
   ATP + L-cysteine + L-glutamate → ADP + gamma-L-Glutamyl-L-cysteine + H+ + phosphate  (cytosol)
   Genes: B751_RS0107925

5. Glutathione Synthetase, EC 6.3.2.3
   ATP + gamma-L-Glutamyl-L-cysteine + Glycine → ADP + Reduced glutathione + H+ + phosphate  (cytosol)
   Genes: B751_RS0109065

6. Glutathione Peroxidase, EC 1.11.1.9
   2 Reduced glutathione + Hydrogen peroxide → Oxidized glutathione + 2 H2O  (cytosol)
   Genes: B751_RS0113595 or B751_RS0107395

7. Gamma-glutamyltransferase, EC 2.3.2.2
   L-cysteinylglycine + L-glutamate → Reduced glutathione + H2O  (cytosol)
   Genes: B751_RS0114945

Subsystem: Glutathione metabolism